Path2Models BMID000000141281: Primary bile acid biosynthesis
Organism: Lactococcus garvieae (strain ATCC 49156 / DSM 6783 / NCIMB 13208 / YT-3)
2 reactions and 1 gene.
The model assigns no subsystems; reactions are grouped by the KEGG pathway of their KEGG reaction, so a group may be only a fragment of its pathway. Arrows are two-way because the pipeline did not curate directions.

1. Glycocholate amidohydrolase (MNXR5927_i), EC 3.5.1.24
   glycocholate + H2O <-> glycine + cholate  (intracellular)
   Genes: LCGT_0048
   KEGG R05835

2. Taurocholate amidohydrolase (MNXR35763_i), EC 3.5.1.24
   H2O + Taurocholate <-> taurine + cholate  (intracellular)
   Genes: LCGT_0048
   KEGG R02797